Pathway: Carbon fixation in photosynthetic organisms - Flavobacterium psychrophilum V4-24
KEGG pathway fpw00710
Organism: Flavobacterium psychrophilum V4-24 (Prokaryotes > Bacteria > Bacteroidota > Flavobacterium)
Projected from a reference pathway through KEGG orthologs, so not all of it need apply to this organism.
Only part of this genome's gene assignments is listed here.
Class: Metabolism > Energy metabolism

[Reductive pentose phosphate cycle (Calvin cycle) (module M00165, partly present)]
Step 1: CO2 + D-Ribulose 1,5-bisphosphate => 3-Phospho-D-glycerate. Reaction R00024.
Step 2: 3-Phospho-D-glycerate => 3-Phospho-D-glyceroyl phosphate. ATP + 3-Phospho-D-glycerate <=> ADP + 3-Phospho-D-glyceroyl phosphate (R01512, EC 2.7.2.3). Catalysed by phosphoglycerate kinase: pgk (IA04_00020).
Step 3: 3-Phospho-D-glyceroyl phosphate => D-Glyceraldehyde 3-phosphate. D-Glyceraldehyde 3-phosphate + Orthophosphate + NAD+ <=> 3-Phospho-D-glyceroyl phosphate + NADH + H+ (R01061, EC 1.2.1.12). Catalysed by glyceraldehyde 3-phosphate dehydrogenase (phosphorylating): IA04_05725, IA04_06975, IA04_07720.
Step 4: D-Glyceraldehyde 3-phosphate <=> Glycerone phosphate (R01015, EC 5.3.1.1). Catalysed by triosephosphate isomerase (TIM): IA04_06770.
Step 5: D-Glyceraldehyde 3-phosphate + Glycerone phosphate => D-Fructose 1,6-bisphosphate. D-Fructose 1,6-bisphosphate <=> Glycerone phosphate + D-Glyceraldehyde 3-phosphate (R01068, EC 4.1.2.13). Catalysed by fructose-bisphosphate aldolase, class II: IA04_01500.
Step 6: D-Fructose 1,6-bisphosphate => D-Fructose 6-phosphate. D-Fructose 1,6-bisphosphate + H2O <=> D-Fructose 6-phosphate + Orthophosphate (R00762, EC 3.1.3.11). Catalysed by fructose-1,6-bisphosphatase I: IA04_01365.
Step 7: D-Fructose 6-phosphate + D-Glyceraldehyde 3-phosphate <=> D-Erythrose 4-phosphate + D-Xylulose 5-phosphate (R01067, EC 2.2.1.1). Catalysed by transketolase: IA04_03325, IA04_03330.
Step 8: D-Erythrose 4-phosphate + Glycerone phosphate => Sedoheptulose 1,7-bisphosphate. Sedoheptulose 1,7-bisphosphate <=> Glycerone phosphate + D-Erythrose 4-phosphate (R01829, EC 4.1.2.13). Catalysed by fructose-bisphosphate aldolase, class II: IA04_01500.
Step 9: From the product of step 7: D-Erythrose 4-phosphate + D-Fructose 6-phosphate => Sedoheptulose 7-phosphate + D-Glyceraldehyde 3-phosphate. Sedoheptulose 7-phosphate + D-Glyceraldehyde 3-phosphate <=> D-Erythrose 4-phosphate + D-Fructose 6-phosphate (R08575, EC 2.2.1.2). Catalysed by transaldolase: IA04_04865.
Step 10: From the product of step 8: Sedoheptulose 1,7-bisphosphate => Sedoheptulose 7-phosphate. Reaction R01845.
Step 11: Sedoheptulose 7-phosphate + D-Glyceraldehyde 3-phosphate <=> D-Ribose 5-phosphate + D-Xylulose 5-phosphate (R01641, EC 2.2.1.1). Catalysed by transketolase: IA04_03325, IA04_03330.
Step 12: D-Ribose 5-phosphate <=> D-Ribulose 5-phosphate (R01056, EC 5.3.1.6). Catalysed by ribose 5-phosphate isomerase B: IA04_12245.
Step 13: From the product of step 11: D-Xylulose 5-phosphate => D-Ribulose 5-phosphate. D-Ribulose 5-phosphate <=> D-Xylulose 5-phosphate (R01529, EC 5.1.3.1). Catalysed by ribulose-phosphate 3-epimerase: IA04_10020.
Step 14: D-Ribulose 5-phosphate => D-Ribulose 1,5-bisphosphate. Reaction R01523.

[Further reactions]
Oxaloacetate => (S)-Malate. (S)-Malate + NAD+ <=> Oxaloacetate + NADH + H+ (R00342, EC 1.1.1.37). Catalysed by malate dehydrogenase: IA04_02550.
Oxaloacetate => Phosphoenolpyruvate. ATP + Oxaloacetate <=> ADP + Phosphoenolpyruvate + CO2 (R00341, EC 4.1.1.49). Catalysed by phosphoenolpyruvate carboxykinase (ATP): IA04_11665.
(S)-Malate <=> Pyruvate + CO2. (S)-Malate + NADP+ <=> Pyruvate + CO2 + NADPH + H+ (R00216, EC 1.1.1.40). Catalysed by malate dehydrogenase (oxaloacetate-decarboxylating)(NADP+): IA04_10405.
